1316414.3 (emmamglass/PATHGENN): D-Alanine metabolism
Organism: Enterococcus sp. HSIEG1
4 reactions and 11 genes.
The model file names no subsystems; reactions are grouped by the subsystem or pathway that their identifiers have in BiGG, VMH, KEGG or MetaCyc, so a group may be only a fragment of its pathway.
Identifiers like rrs:RoseRS_2559 are KEGG genes, often of other species, which seem to stand in for this genome's matching genes.

- L-Alanine <=> D-Alanine in the cytosol. ALAR (EC 5.1.1.1), encoded by rrs:RoseRS_2559 or syj:D082_05940 or cce:Ccel_2926 or ega:AL523_02625 or taci:TDSAC_0232.
- 2-Oxoglutarate + D-Alanine <=> D-Glutamate + Pyruvate in the cytosol. D-Alanine Aminotransferase (EC 2.6.1.21), encoded by ecas:ECBG_01093.
- (Ribitol phosphate)n + ATP + D-Alanine <=> O-D-Alanyl-poly(ribitol phosphate) + PPi + AMP + H+ in the cytosol. D-Alanine:poly(ribitol phosphate) ligase (AMP-forming) (EC 6.1.1.13), encoded by esg:EsVE80_07800 or emu:EMQU_0745.
- ATP + 2 D-Alanine => ADP + Phosphate + H+ + Ala-Ala in the cytosol. ALAALAr (EC 6.3.2.4), encoded by ecas:ECBG_02392 or elm:ELI_4118 or tkr:C7K43_02920.